Pyruvate metabolism in Achromobacter xylosoxidans
Subsystem of Achromobacter xylosoxidans PCF1_G1417 (cristalzucsd/Achromobacter_xylosoxidans), a genome-scale metabolic model of Achromobacter xylosoxidans. It holds 10 reactions and 14 genes.
The model file names no subsystems; reactions are grouped by the subsystem or pathway that their identifiers have in BiGG, VMH, KEGG or MetaCyc, so a group may be only a fragment of its pathway.

reaction | equation | compartment | EC | gene rule | PMID
ACS: Acetyl-CoA synthetase | Acetate + ATP + CoA → Acetyl-CoA + Diphosphate + AMP | cytoplasm | 6.2.1.1 | fig|222.451.peg.351 or fig|222.451.peg.322 or fig|222.451.peg.250 or fig|222.451.peg.5285 | -
ACALD: Acetaldehyde dehydrogenase (acetylating) | NAD+ + CoA + Acetaldehyde ⇌ H+ + Acetyl-CoA + NADH | cytoplasm | 1.2.1.10 | fig|222.451.peg.1770 | -
PTAr: Phosphotransacetylase | Acetyl-CoA + Phosphate ⇌ Acetyl phosphate + CoA | cytoplasm | 2.3.1.8 | fig|222.451.peg.301 or fig|222.451.peg.2685 or fig|222.451.peg.2834 or fig|222.451.peg.301 or fig|222.451.peg.2685 or fig|222.451.peg.2834 | -
ACKr: Acetate kinase | Acetate + ATP ⇌ Acetyl phosphate + ADP | cytoplasm | 2.7.2.15, 2.7.2.1 | fig|222.451.peg.2845 or fig|222.451.peg.2845 | -
POR5: Pyruvate synthase | 2 Flavodoxin semi oxidized + Pyruvate + CoA ⇌ 2 Flavodoxin reduced + H+ + Acetyl-CoA + CO2 | cytoplasm | - | - | -
ALCD2x: Alcohol dehydrogenase (ethanol) | NAD+ + Ethanol ⇌ H+ + NADH + Acetaldehyde | cytoplasm | 1.1.1.71, 1.1.1.1 | fig|222.451.peg.1770 or fig|222.451.peg.2929 or fig|222.451.peg.4535 | -
OAADC: Oxaloacetate decarboxylase | H+ + Oxaloacetate → Pyruvate + CO2 | cytoplasm | 4.1.1.3, 1.1.1.38, 1.1.1.40 | fig|222.451.peg.3056 | -
PFL: Pyruvate formate lyase | Pyruvate + CoA → Acetyl-CoA + Formate | cytoplasm | 2.3.1.54 | - | -
FHL: Formate-hydrogen lyase | H+ + Formate → Hydrogen + CO2 | cytoplasm | - | fig|222.451.peg.459 | - Closed in the default model.
LDH_D: D-lactate dehydrogenase | NAD+ + D-Lactate ⇌ H+ + Pyruvate + NADH | cytoplasm | 1.1.1.28 | fig|222.451.peg.5273 | -